A KEGG organism pathway
Organism: Bacillus anthracis CDC 684 (Prokaryotes > Bacteria > Bacilli > Bacillus) (part 1 of 3)
The steps and any description are KEGG's general ones. This genome's genes are matched to them by orthology.

[Reaction sequence 1]
1) Pyruvate <=> (S)-2-Acetolactate. (S)-2-Acetolactate + CO2 <=> 2 Pyruvate (R00226, EC 2.2.1.6). Catalysed by acetolactate synthase I/II/III large subunit: ilvB2 (BAMEG_2742), ilvB (BAMEG_3178), alsS (BAMEG_3693); acetolactate synthase I/III small subunit: BAMEG_2741, ilvN (BAMEG_3177).
2) (S)-2-Acetolactate <=> 3-Hydroxy-3-methyl-2-oxobutanoic acid (R05071, EC 1.1.1.86). Catalysed by ketol-acid reductoisomerase: ilvC2 (BAMEG_2740), ilvC1 (BAMEG_3176).
3) 3-Hydroxy-3-methyl-2-oxobutanoic acid <=> (R)-2,3-Dihydroxy-3-methylbutanoate. (R)-2,3-Dihydroxy-3-methylbutanoate + NADP+ <=> 3-Hydroxy-3-methyl-2-oxobutanoic acid + NADPH + H+ (R04440, EC 1.1.1.86). Catalysed by ketol-acid reductoisomerase: ilvC2, ilvC1.
- Alternative to steps 2-3: (S)-2-Acetolactate => (R)-2,3-Dihydroxy-3-methylbutanoate. (R)-2,3-Dihydroxy-3-methylbutanoate + NADP+ <=> (S)-2-Acetolactate + NADPH + H+ (R04439, EC 1.1.1.86). Catalysed by ketol-acid reductoisomerase: ilvC2, ilvC1.
4) (R)-2,3-Dihydroxy-3-methylbutanoate <=> 3-Methyl-2-oxobutanoic acid. (R)-2,3-Dihydroxy-3-methylbutanoate <=> 3-Methyl-2-oxobutanoic acid + H2O (R04441, EC 4.2.1.9). Catalysed by dihydroxy-acid dehydratase: ilvD (BAMEG_2739).
5) 3-Methyl-2-oxobutanoic acid <=> L-Valine. L-Valine + 2-Oxoglutarate <=> 3-Methyl-2-oxobutanoic acid + L-Glutamate (R01214, EC 2.6.1.42). Catalysed by branched-chain amino acid aminotransferase: ilvE2 (BAMEG_2743), ilvE1 (BAMEG_3179).
6) New starting compound: 2-Oxobutanoate <=> (S)-2-Aceto-2-hydroxybutanoate. Pyruvate + 2-Oxobutanoate <=> (S)-2-Aceto-2-hydroxybutanoate + CO2 (R08648, EC 2.2.1.6). Catalysed by acetolactate synthase I/II/III large subunit: ilvB2, ilvB, alsS; acetolactate synthase I/III small subunit: BAMEG_2741, ilvN.
7) (S)-2-Aceto-2-hydroxybutanoate <=> (R)-3-Hydroxy-3-methyl-2-oxopentanoate (R05069, EC 1.1.1.86). Catalysed by ketol-acid reductoisomerase: ilvC2, ilvC1.
8) (R)-3-Hydroxy-3-methyl-2-oxopentanoate <=> (R)-2,3-Dihydroxy-3-methylpentanoate. (R)-2,3-Dihydroxy-3-methylpentanoate + NADP+ <=> (R)-3-Hydroxy-3-methyl-2-oxopentanoate + NADPH + H+ (R05068, EC 1.1.1.86). Catalysed by ketol-acid reductoisomerase: ilvC2, ilvC1.
9) (R)-2,3-Dihydroxy-3-methylpentanoate <=> (S)-3-Methyl-2-oxopentanoic acid. (R)-2,3-Dihydroxy-3-methylpentanoate <=> (S)-3-Methyl-2-oxopentanoic acid + H2O (R05070, EC 4.2.1.9). Catalysed by dihydroxy-acid dehydratase: ilvD.
10) (S)-3-Methyl-2-oxopentanoic acid <=> L-Isoleucine. L-Isoleucine + 2-Oxoglutarate <=> (S)-3-Methyl-2-oxopentanoic acid + L-Glutamate (R02199, EC 2.6.1.42). Catalysed by branched-chain amino acid aminotransferase: ilvE2, ilvE1.

[Reaction sequence 2]
1) 5-Phospho-alpha-D-ribose 1-diphosphate <=> 1-(5-Phospho-D-ribosyl)-ATP. 1-(5-Phospho-D-ribosyl)-ATP + Diphosphate <=> ATP + 5-Phospho-alpha-D-ribose 1-diphosphate (R01071, EC 2.4.2.17). Catalysed by ATP phosphoribosyltransferase: hisG (BAMEG_3170); ATP phosphoribosyltransferase regulatory subunit: hisZ (BAMEG_3171).
2) 1-(5-Phospho-D-ribosyl)-ATP <=> Phosphoribosyl-AMP. 1-(5-Phospho-D-ribosyl)-ATP + H2O <=> Phosphoribosyl-AMP + Diphosphate (R04035, EC 3.6.1.31). Catalysed by phosphoribosyl-ATP pyrophosphohydrolase: hisI (BAMEG_3163).
3) Phosphoribosyl-AMP <=> 5-(5-Phospho-D-ribosylaminoformimino)-1-(5-phosphoribosyl)-imidazole-4-carboxamide. Phosphoribosyl-AMP + H2O <=> 5-(5-Phospho-D-ribosylaminoformimino)-1-(5-phosphoribosyl)-imidazole-4-carboxamide (R04037, EC 3.5.4.19). Catalysed by phosphoribosyl-AMP cyclohydrolase: hisE (BAMEG_3164).
4) 5-(5-Phospho-D-ribosylaminoformimino)-1-(5-phosphoribosyl)-imidazole-4-carboxamide <=> N-(5'-Phospho-D-1'-ribulosylformimino)-5-amino-1-(5''-phospho-D-ribosyl)-4-imidazolecarboxamide (R04640, EC 5.3.1.16). Catalysed by phosphoribosylformimino-5-aminoimidazole carboxamide ribotide isomerase: hisA (BAMEG_3166).
5) N-(5'-Phospho-D-1'-ribulosylformimino)-5-amino-1-(5''-phospho-D-ribosyl)-4-imidazolecarboxamide <=> D-erythro-1-(Imidazol-4-yl)glycerol 3-phosphate. N-(5'-Phospho-D-1'-ribulosylformimino)-5-amino-1-(5''-phospho-D-ribosyl)-4-imidazolecarboxamide + L-Glutamine <=> D-erythro-1-(Imidazol-4-yl)glycerol 3-phosphate + 1-(5'-Phosphoribosyl)-5-amino-4-imidazolecarboxamide + L-Glutamate (R04558, EC 4.3.2.10). Catalysed by imidazole glycerol-phosphate synthase subunit HisF: hisF (BAMEG_3165); imidazole glycerol-phosphate synthase subunit HisH: hisH (BAMEG_3167).
6) D-erythro-1-(Imidazol-4-yl)glycerol 3-phosphate <=> 3-(Imidazol-4-yl)-2-oxopropyl phosphate. D-erythro-1-(Imidazol-4-yl)glycerol 3-phosphate <=> 3-(Imidazol-4-yl)-2-oxopropyl phosphate + H2O (R03457, EC 4.2.1.19). Catalysed by imidazoleglycerol-phosphate dehydratase: hisB (BAMEG_3168).
7) 3-(Imidazol-4-yl)-2-oxopropyl phosphate <=> L-Histidinol phosphate. L-Histidinol phosphate + 2-Oxoglutarate <=> 3-(Imidazol-4-yl)-2-oxopropyl phosphate + L-Glutamate (R03243, EC 2.6.1.9). Catalysed by histidinol-phosphate aminotransferase: hisC2 (BAMEG_1647), hisC1 (BAMEG_3054).
8) L-Histidinol phosphate <=> L-Histidinol. L-Histidinol phosphate + H2O <=> L-Histidinol + Orthophosphate (R03013, EC 3.1.3.15). Catalysed by histidinol-phosphatase (PHP family): BAMEG_3162.
9) L-Histidinol <=> L-Histidinal. L-Histidinol + NAD+ <=> L-Histidinal + NADH + H+ (R03012, EC 1.1.1.23). Catalysed by histidinol dehydrogenase: hisD (BAMEG_3169).
10) L-Histidinal <=> L-Histidine. L-Histidinal + H2O + NAD+ <=> L-Histidine + NADH + H+ (R01163, EC 1.1.1.23). Catalysed by histidinol dehydrogenase: hisD.

[Reaction sequence 3]
1) GTP <=> 2,5-Diamino-6-(5-phospho-D-ribosylamino)pyrimidin-4(3H)-one. GTP + 4 H2O <=> Formate + 2,5-Diamino-6-(5-phospho-D-ribosylamino)pyrimidin-4(3H)-one + 2 Orthophosphate (R00425, EC 3.5.4.25). Catalysed by 3,4-dihydroxy 2-butanone 4-phosphate synthase / GTP cyclohydrolase II: ribBA (BAMEG_4373).
2) 2,5-Diamino-6-(5-phospho-D-ribosylamino)pyrimidin-4(3H)-one <=> 5-Amino-6-(5'-phosphoribosylamino)uracil. 2,5-Diamino-6-(5-phospho-D-ribosylamino)pyrimidin-4(3H)-one + H2O <=> 5-Amino-6-(5'-phosphoribosylamino)uracil + Ammonia (R03459, EC 3.5.4.26). Catalysed by diaminohydroxyphosphoribosylaminopyrimidine deaminase / 5-amino-6-(5-phosphoribosylamino)uracil reductase: ribD (BAMEG_4371).
3) 5-Amino-6-(5'-phosphoribosylamino)uracil <=> 5-Amino-6-(5'-phospho-D-ribitylamino)uracil. 5-Amino-6-(5'-phospho-D-ribitylamino)uracil + NADP+ <=> 5-Amino-6-(5'-phosphoribosylamino)uracil + NADPH + H+ (R03458, EC 1.1.1.193). Catalysed by diaminohydroxyphosphoribosylaminopyrimidine deaminase / 5-amino-6-(5-phosphoribosylamino)uracil reductase: ribD.
4) 5-Amino-6-(5'-phospho-D-ribitylamino)uracil <=> 5-Amino-6-(1-D-ribitylamino)uracil. 5-Amino-6-(5'-phospho-D-ribitylamino)uracil + H2O <=> 5-Amino-6-(1-D-ribitylamino)uracil + Orthophosphate (R07280, EC 3.1.3.104). Catalysed by 5-amino-6-(5-phospho-D-ribitylamino)uracil phosphatase: BAMEG_3411.
5) New starting compound: D-Ribulose 5-phosphate <=> L-3,4-Dihydroxybutan-2-one 4-phosphate. D-Ribulose 5-phosphate <=> L-3,4-Dihydroxybutan-2-one 4-phosphate + Formate (R07281, EC 4.1.99.12). Catalysed by 3,4-dihydroxy 2-butanone 4-phosphate synthase / GTP cyclohydrolase II: ribBA.
6) 5-Amino-6-(1-D-ribitylamino)uracil + L-3,4-Dihydroxybutan-2-one 4-phosphate <=> 6,7-Dimethyl-8-(D-ribityl)lumazine. 5-Amino-6-(1-D-ribitylamino)uracil + L-3,4-Dihydroxybutan-2-one 4-phosphate <=> 6,7-Dimethyl-8-(D-ribityl)lumazine + 2 H2O + Orthophosphate (R04457, EC 2.5.1.78). Catalysed by 6,7-dimethyl-8-ribityllumazine synthase: ribH (BAMEG_4375).
7) 6,7-Dimethyl-8-(D-ribityl)lumazine <=> Riboflavin. 2 6,7-Dimethyl-8-(D-ribityl)lumazine <=> Riboflavin + 5-Amino-6-(1-D-ribitylamino)uracil (R00066, EC 2.5.1.9). Catalysed by riboflavin synthase: ribE (BAMEG_4372).
8) Riboflavin <=> FMN. ATP + Riboflavin <=> ADP + FMN (R00549, EC 2.7.1.26). Catalysed by riboflavin kinase / FMN adenylyltransferase: ribF (BAMEG_0685).
9) FMN <=> FAD. ATP + FMN <=> Diphosphate + FAD (R00161, EC 2.7.7.2). Catalysed by riboflavin kinase / FMN adenylyltransferase: ribF.

[Reaction sequence 4]
1) Chorismate <=> Isochorismate (R01717, EC 5.4.4.2). Catalysed by isochorismate synthase: bacC (BAMEG_2231); menaquinone-specific isochorismate synthase: menF (BAMEG_5146).
2) Isochorismate <=> 2-Succinyl-5-enolpyruvyl-6-hydroxy-3-cyclohexene-1-carboxylate. Isochorismate + 2-Oxoglutarate <=> 2-Succinyl-5-enolpyruvyl-6-hydroxy-3-cyclohexene-1-carboxylate + CO2 (R08165, EC 2.2.1.9). Catalysed by 2-succinyl-5-enolpyruvyl-6-hydroxy-3-cyclohexene-1-carboxylate synthase: menD (BAMEG_5145).
3) 2-Succinyl-5-enolpyruvyl-6-hydroxy-3-cyclohexene-1-carboxylate <=> (1R,6R)-6-Hydroxy-2-succinylcyclohexa-2,4-diene-1-carboxylate. 2-Succinyl-5-enolpyruvyl-6-hydroxy-3-cyclohexene-1-carboxylate <=> (1R,6R)-6-Hydroxy-2-succinylcyclohexa-2,4-diene-1-carboxylate + Pyruvate (R08166, EC 4.2.99.20). Catalysed by 2-succinyl-6-hydroxy-2,4-cyclohexadiene-1-carboxylate synthase: BAMEG_5144.
4) (1R,6R)-6-Hydroxy-2-succinylcyclohexa-2,4-diene-1-carboxylate <=> 2-Succinylbenzoate. 2-Succinylbenzoate + H2O <=> (1R,6R)-6-Hydroxy-2-succinylcyclohexa-2,4-diene-1-carboxylate (R04031, EC 4.2.1.113). Catalysed by o-succinylbenzoate synthase: BAMEG_5141.
5) 2-Succinylbenzoate <=> 2-Succinylbenzoyl-CoA. ATP + 2-Succinylbenzoate + CoA <=> AMP + Diphosphate + 2-Succinylbenzoyl-CoA (R04030, EC 6.2.1.26). Catalysed by o-succinylbenzoate---CoA ligase: BAMEG_5142.
6) 2-Succinylbenzoyl-CoA <=> 1,4-Dihydroxy-2-naphthoyl-CoA. 2-Succinylbenzoyl-CoA <=> 1,4-Dihydroxy-2-naphthoyl-CoA + H2O (R07263, EC 4.1.3.36). Catalysed by naphthoate synthase: menB (BAMEG_5143).
7) 1,4-Dihydroxy-2-naphthoyl-CoA <=> 1,4-Dihydroxy-2-naphthoate. 1,4-Dihydroxy-2-naphthoyl-CoA + H2O <=> 1,4-Dihydroxy-2-naphthoate + CoA (R07262, EC 3.1.2.28). Catalysed by 1,4-dihydroxy-2-naphthoyl-CoA hydrolase: BAMEG_5205.
8) 1,4-Dihydroxy-2-naphthoate + all-trans-Polyprenyl diphosphate <=> Demethylmenaquinol. all-trans-Polyprenyl diphosphate + 1,4-Dihydroxy-2-naphthoate <=> Demethylmenaquinol + Diphosphate + CO2 (R10757, EC 2.5.1.74). Catalysed by 1,4-dihydroxy-2-naphthoate polyprenyltransferase: BAMEG_1425, BAMEG_5147.
9) Demethylmenaquinol <=> Menaquinol. Demethylmenaquinol + S-Adenosyl-L-methionine <=> Menaquinol + S-Adenosyl-L-homocysteine (R09736, EC 2.1.1.163). Catalysed by demethylmenaquinone methyltransferase / 2-methoxy-6-polyprenyl-1,4-benzoquinol methylase: menG (BAMEG_3059).

[Reaction sequence 5]
1) D-Glyceraldehyde 3-phosphate + Pyruvate <=> 1-Deoxy-D-xylulose 5-phosphate. Pyruvate + D-Glyceraldehyde 3-phosphate <=> 1-Deoxy-D-xylulose 5-phosphate + CO2 (R05636, EC 2.2.1.7). Catalysed by 1-deoxy-D-xylulose-5-phosphate synthase: dxs (BAMEG_4436).
2) 1-Deoxy-D-xylulose 5-phosphate <=> 2-C-Methyl-D-erythritol 4-phosphate. 2-C-Methyl-D-erythritol 4-phosphate + NADP+ <=> 1-Deoxy-D-xylulose 5-phosphate + NADPH + H+ (R05688, EC 1.1.1.267). Catalysed by 1-deoxy-D-xylulose-5-phosphate reductoisomerase: dxr2 (BAMEG_0673), dxr1 (BAMEG_1219).
3) 2-C-Methyl-D-erythritol 4-phosphate <=> 4-(Cytidine 5'-diphospho)-2-C-methyl-D-erythritol. 2-C-Methyl-D-erythritol 4-phosphate + CTP <=> 4-(Cytidine 5'-diphospho)-2-C-methyl-D-erythritol + Diphosphate (R05633, EC 2.7.7.60). Catalysed by 2-C-methyl-D-erythritol 4-phosphate cytidylyltransferase: ispD (BAMEG_0101).
4) 4-(Cytidine 5'-diphospho)-2-C-methyl-D-erythritol <=> 2-Phospho-4-(cytidine 5'-diphospho)-2-C-methyl-D-erythritol. 4-(Cytidine 5'-diphospho)-2-C-methyl-D-erythritol + ATP <=> 2-Phospho-4-(cytidine 5'-diphospho)-2-C-methyl-D-erythritol + ADP (R05634, EC 2.7.1.148). Catalysed by 4-diphosphocytidyl-2-C-methyl-D-erythritol kinase: ispE (BAMEG_0054).
5) 2-Phospho-4-(cytidine 5'-diphospho)-2-C-methyl-D-erythritol <=> 2-C-Methyl-D-erythritol 2,4-cyclodiphosphate. 2-Phospho-4-(cytidine 5'-diphospho)-2-C-methyl-D-erythritol <=> 2-C-Methyl-D-erythritol 2,4-cyclodiphosphate + CMP (R05637, EC 4.6.1.12). Catalysed by 2-C-methyl-D-erythritol 2,4-cyclodiphosphate synthase: ispF (BAMEG_0102).
6) 2-C-Methyl-D-erythritol 2,4-cyclodiphosphate <=> 1-Hydroxy-2-methyl-2-butenyl 4-diphosphate. 2-C-Methyl-D-erythritol 2,4-cyclodiphosphate + 2 Reduced ferredoxin <=> 1-Hydroxy-2-methyl-2-butenyl 4-diphosphate + H2O + 2 Oxidized ferredoxin (R08689, EC 1.17.7.1). Catalysed by (E)-4-hydroxy-3-methylbut-2-enyl-diphosphate synthase: ispG (BAMEG_4540). Alternatively: 1-Hydroxy-2-methyl-2-butenyl 4-diphosphate + H2O + Oxidized flavodoxin <=> 2-C-Methyl-D-erythritol 2,4-cyclodiphosphate + Reduced flavodoxin (R10859, EC 1.17.7.3). Catalysed by (E)-4-hydroxy-3-methylbut-2-enyl-diphosphate synthase: ispG.
7) 1-Hydroxy-2-methyl-2-butenyl 4-diphosphate <=> Isopentenyl diphosphate. 1-Hydroxy-2-methyl-2-butenyl 4-diphosphate + 2 Reduced ferredoxin + 2 H+ <=> Isopentenyl diphosphate + 2 Oxidized ferredoxin + H2O (R05884, EC 1.17.7.4). Catalysed by 4-hydroxy-3-methylbut-2-en-1-yl diphosphate reductase: ispH (BAMEG_4550).
8) Isopentenyl diphosphate <=> Dimethylallyl diphosphate (R01123, EC 5.3.3.2). Catalysed by isopentenyl-diphosphate Delta-isomerase: BAMEG_3073.

[Reaction sequence 6]
1) L-Aspartate <=> 4-Phospho-L-aspartate. ATP + L-Aspartate <=> ADP + 4-Phospho-L-aspartate (R00480, EC 2.7.2.4). Catalysed by aspartate kinase: dapG2 (BAMEG_0694), dapG1 (BAMEG_2781).
2) 4-Phospho-L-aspartate <=> L-Aspartate 4-semialdehyde. L-Aspartate 4-semialdehyde + Orthophosphate + NADP+ <=> 4-Phospho-L-aspartate + NADPH + H+ (R02291, EC 1.2.1.11). Catalysed by aspartate-semialdehyde dehydrogenase: asd2 (BAMEG_0693), asd1 (BAMEG_2164).
3) L-Aspartate 4-semialdehyde <=> (2S,4S)-4-Hydroxy-2,3,4,5-tetrahydrodipicolinate. L-Aspartate 4-semialdehyde + Pyruvate <=> (2S,4S)-4-Hydroxy-2,3,4,5-tetrahydrodipicolinate + H2O (R10147, EC 4.3.3.7). Catalysed by 4-hydroxy-tetrahydrodipicolinate synthase: dapA2 (BAMEG_0695), dapA1 (BAMEG_1764).
4) (2S,4S)-4-Hydroxy-2,3,4,5-tetrahydrodipicolinate <=> 2,3,4,5-Tetrahydrodipicolinate. 2,3,4,5-Tetrahydrodipicolinate + NAD+ + H2O <=> (2S,4S)-4-Hydroxy-2,3,4,5-tetrahydrodipicolinate + NADH + H+ (R04198, EC 1.17.1.8). Catalysed by 4-hydroxy-tetrahydrodipicolinate reductase: dapB (BAMEG_3040). Alternatively: 2,3,4,5-Tetrahydrodipicolinate + NADP+ + H2O <=> (2S,4S)-4-Hydroxy-2,3,4,5-tetrahydrodipicolinate + NADPH + H+ (R04199, EC 1.17.1.8). Catalysed by 4-hydroxy-tetrahydrodipicolinate reductase: dapB.
5) 2,3,4,5-Tetrahydrodipicolinate <=> LL-2,6-Diaminoheptanedioate. LL-2,6-Diaminoheptanedioate + 2-Oxoglutarate <=> 2,3,4,5-Tetrahydrodipicolinate + L-Glutamate + H2O (R07613, EC 2.6.1.83). Catalysed by LL-diaminopimelate aminotransferase: BAMEG_1701.
6) LL-2,6-Diaminoheptanedioate <=> meso-2,6-Diaminoheptanedioate (R02735, EC 5.1.1.7). Catalysed by diaminopimelate epimerase: dapF (BAMEG_5228).
7) meso-2,6-Diaminoheptanedioate <=> L-Lysine. meso-2,6-Diaminoheptanedioate <=> L-Lysine + CO2 (R00451, EC 4.1.1.20). Catalysed by diaminopimelate decarboxylase: lysA (BAMEG_3155).

[Reaction sequence 7]
1) L-Glutamyl-tRNA(Glu) <=> (S)-4-Amino-5-oxopentanoate. L-Glutamyl-tRNA(Glu) + NADPH + H+ <=> (S)-4-Amino-5-oxopentanoate + tRNA(Glu) + NADP+ (R04109, EC 1.2.1.70). Catalysed by glutamyl-tRNA reductase: hemA (BAMEG_4733).
2) (S)-4-Amino-5-oxopentanoate <=> 5-Aminolevulinate. 5-Aminolevulinate <=> (S)-4-Amino-5-oxopentanoate (R02272, EC 5.4.3.8). Catalysed by glutamate-1-semialdehyde 2,1-aminomutase: hemL1 (BAMEG_4074), hemL2 (BAMEG_4728).
3) 5-Aminolevulinate <=> Porphobilinogen. 2 5-Aminolevulinate <=> Porphobilinogen + 2 H2O (R00036, EC 4.2.1.24). Catalysed by porphobilinogen synthase: hemB (BAMEG_4729).
4) Porphobilinogen <=> Hydroxymethylbilane. 4 Porphobilinogen + H2O <=> Hydroxymethylbilane + 4 Ammonia (R00084, EC 2.5.1.61). Catalysed by hydroxymethylbilane synthase: hemC (BAMEG_4731).
5) Hydroxymethylbilane <=> Uroporphyrinogen III. Hydroxymethylbilane <=> Uroporphyrinogen III + H2O (R03165, EC 4.2.1.75). Catalysed by uroporphyrinogen-III synthase: hemD (BAMEG_4730); uroporphyrinogen III methyltransferase / synthase: BAMEG_2448.
6) Uroporphyrinogen III <=> Precorrin 2. 2 S-Adenosyl-L-methionine + Uroporphyrinogen III <=> 2 S-Adenosyl-L-homocysteine + Precorrin 2 (R03194, EC 2.1.1.107). Catalysed by uroporphyrin-III C-methyltransferase: cysG (BAMEG_3147); uroporphyrinogen III methyltransferase / synthase: BAMEG_2448.
7) Precorrin 2 <=> Sirohydrochlorin. Precorrin 2 + NAD+ <=> Sirohydrochlorin + NADH + H+ (R03947, EC 1.3.1.76). Catalysed by precorrin-2 dehydrogenase: BAMEG_2450, BAMEG_3145.
8) Sirohydrochlorin <=> Siroheme. Siroheme + 2 H+ <=> Fe2+ + Sirohydrochlorin (R02864, EC 4.99.1.4). Catalysed by sirohydrochlorin ferrochelatase: BAMEG_3146.

[Reaction sequence 8]
1) Phosphoenolpyruvate + D-Erythrose 4-phosphate <=> 2-Dehydro-3-deoxy-D-arabino-heptonate 7-phosphate. Phosphoenolpyruvate + D-Erythrose 4-phosphate + H2O <=> 2-Dehydro-3-deoxy-D-arabino-heptonate 7-phosphate + Orthophosphate (R01826, EC 2.5.1.54). Catalysed by 3-deoxy-7-phosphoheptulonate synthase / chorismate mutase: BAMEG_1645.
2) 2-Dehydro-3-deoxy-D-arabino-heptonate 7-phosphate <=> 3-Dehydroquinate. 2-Dehydro-3-deoxy-D-arabino-heptonate 7-phosphate <=> 3-Dehydroquinate + Orthophosphate (R03083, EC 4.2.3.4). Catalysed by 3-dehydroquinate synthase: aroB (BAMEG_3055).
3) 3-Dehydroquinate <=> 3-Dehydroshikimate. 3-Dehydroquinate <=> 3-Dehydroshikimate + H2O (R03084, EC 4.2.1.10). Catalysed by 3-dehydroquinate dehydratase II: aroQ (BAMEG_4457).
4) 3-Dehydroshikimate <=> Shikimate. Shikimate + NADP+ <=> 3-Dehydroshikimate + NADPH + H+ (R02413, EC 1.1.1.25). Catalysed by shikimate dehydrogenase: aroE (BAMEG_4597).
5) Shikimate <=> Shikimate 3-phosphate. ATP + Shikimate <=> ADP + Shikimate 3-phosphate (R02412, EC 2.7.1.71). Catalysed by shikimate kinase: aroK (BAMEG_4492).
6) Shikimate 3-phosphate <=> 5-O-(1-Carboxyvinyl)-3-phosphoshikimate. Phosphoenolpyruvate + Shikimate 3-phosphate <=> Orthophosphate + 5-O-(1-Carboxyvinyl)-3-phosphoshikimate (R03460, EC 2.5.1.19). Catalysed by 3-phosphoshikimate 1-carboxyvinyltransferase: aroA (BAMEG_1649).
7) 5-O-(1-Carboxyvinyl)-3-phosphoshikimate <=> Chorismate. 5-O-(1-Carboxyvinyl)-3-phosphoshikimate <=> Chorismate + Orthophosphate (R01714, EC 4.2.3.5). Catalysed by chorismate synthase: aroC2 (BAMEG_1646), aroC1 (BAMEG_3056).

[Reaction sequence 9]
1) Chorismate <=> Anthranilate. Chorismate + Ammonia <=> Anthranilate + Pyruvate + H2O (R00985, EC 4.1.3.27). Catalysed by anthranilate synthase component I: trpE (BAMEG_3342); anthranilate synthase component II: BAMEG_3341. Alternatively: Chorismate + L-Glutamine <=> Anthranilate + Pyruvate + L-Glutamate (R00986, EC 4.1.3.27). Catalysed by anthranilate synthase component I: trpE; anthranilate synthase component II: BAMEG_3341.
2) Anthranilate <=> N-(5-Phospho-D-ribosyl)anthranilate. N-(5-Phospho-D-ribosyl)anthranilate + Diphosphate <=> Anthranilate + 5-Phospho-alpha-D-ribose 1-diphosphate (R01073, EC 2.4.2.18). Catalysed by anthranilate phosphoribosyltransferase: trpD (BAMEG_3340).
3) N-(5-Phospho-D-ribosyl)anthranilate <=> 1-(2-Carboxyphenylamino)-1-deoxy-D-ribulose 5-phosphate (R03509, EC 5.3.1.24). Catalysed by phosphoribosylanthranilate isomerase: trpF (BAMEG_3338).
4) 1-(2-Carboxyphenylamino)-1-deoxy-D-ribulose 5-phosphate <=> Indoleglycerol phosphate. 1-(2-Carboxyphenylamino)-1-deoxy-D-ribulose 5-phosphate <=> Indoleglycerol phosphate + CO2 + H2O (R03508, EC 4.1.1.48). Catalysed by indole-3-glycerol phosphate synthase: BAMEG_3339.
5) Indoleglycerol phosphate <=> L-Tryptophan. L-Serine + Indoleglycerol phosphate <=> L-Tryptophan + D-Glyceraldehyde 3-phosphate + H2O (R02722, EC 4.2.1.20). Catalysed by tryptophan synthase alpha chain: trpA (BAMEG_3336); tryptophan synthase beta chain: trpB (BAMEG_3337).

[Reaction sequence 10]
1) Acetyl-CoA + Oxaloacetate <=> Citrate. Citrate + CoA <=> Acetyl-CoA + H2O + Oxaloacetate (R00351, EC 2.3.3.1, 2.3.3.5). Catalysed by citrate synthase: mmgD (BAMEG_2252), citZ (BAMEG_4870).
2) Citrate <=> cis-Aconitate. Citrate <=> cis-Aconitate + H2O (R01325, EC 4.2.1.3). Catalysed by aconitate hydratase: acnA (BAMEG_0957).
3) cis-Aconitate <=> Isocitrate. Isocitrate <=> cis-Aconitate + H2O (R01900, EC 4.2.1.3). Catalysed by aconitate hydratase: acnA.
4) Isocitrate <=> Glyoxylate. Isocitrate <=> Succinate + Glyoxylate (R00479, EC 4.1.3.1). Catalysed by isocitrate/methylisocitrate lyase: aceA (BAMEG_3448).
5) Acetyl-CoA + Glyoxylate <=> (S)-Malate. (S)-Malate + CoA <=> Acetyl-CoA + H2O + Glyoxylate (R00472, EC 2.3.3.9). Catalysed by malate synthase: aceB (BAMEG_3449).
6) (S)-Malate <=> Oxaloacetate. (S)-Malate + NAD+ <=> Oxaloacetate + NADH + H+ (R00342, EC 1.1.1.37). Catalysed by malate dehydrogenase: mdh (BAMEG_4868).

[Reaction sequence 11]
1) L-Aspartate <=> 4-Phospho-L-aspartate. Reaction R00480 (dapG2, dapG1), as in step 1 of reaction sequence 6.
2) 4-Phospho-L-aspartate <=> L-Aspartate 4-semialdehyde. Reaction R02291 (asd2, asd1), as in step 2 of reaction sequence 6.
3) L-Aspartate 4-semialdehyde <=> L-Homoserine. L-Homoserine + NAD+ <=> L-Aspartate 4-semialdehyde + NADH + H+ (R01773, EC 1.1.1.3). Catalysed by homoserine dehydrogenase: BAMEG_1987, hom1 (BAMEG_2623), hom2 (BAMEG_5698). Alternatively: L-Homoserine + NADP+ <=> L-Aspartate 4-semialdehyde + NADPH + H+ (R01775, EC 1.1.1.3). Catalysed by homoserine dehydrogenase: BAMEG_1987, hom1, hom2.
4) L-Homoserine <=> O-Phospho-L-homoserine. ATP + L-Homoserine <=> ADP + O-Phospho-L-homoserine (R01771, EC 2.7.1.39). Catalysed by homoserine kinase: thrB (BAMEG_2621).
5) O-Phospho-L-homoserine <=> L-Threonine. O-Phospho-L-homoserine + H2O <=> L-Threonine + Orthophosphate (R01466, EC 4.2.3.1). Catalysed by threonine synthase: thrC (BAMEG_2622).

[Reaction sequence 12]
1) 3-Dehydroshikimate <=> 3,4-Dihydroxybenzoate. 3-Dehydroshikimate <=> 3,4-Dihydroxybenzoate + H2O (R01627, EC 4.2.1.118). Catalysed by 3-dehydroshikimate dehydratase: asbF (BAMEG_2604).
2) 3,4-Dihydroxybenzoate => (3,4-Dihydroxybenzoyl)adenylate. ATP + 3,4-Dihydroxybenzoate <=> Diphosphate + (3,4-Dihydroxybenzoyl)adenylate (R12576, EC 6.2.1.62). Catalysed by 3,4-dihydroxybenzoate---[aryl-carrier protein] ligase: BAMEG_2607, asbC (BAMEG_2608).
3) (3,4-Dihydroxybenzoyl)adenylate => 3,4-Dihydroxybenzoyl-[aryl-carrier protein]. (3,4-Dihydroxybenzoyl)adenylate + Aryl-carrier protein <=> AMP + 3,4-Dihydroxybenzoyl-[aryl-carrier protein] (R12577, EC 6.2.1.62). Catalysed by 3,4-dihydroxybenzoate---[aryl-carrier protein] ligase: BAMEG_2607, asbC.
4) New starting compound: Spermidine + Citrate => N-Citryl-spermidine. Spermidine + Citrate + ATP <=> N-Citryl-spermidine + AMP + Diphosphate (R12596, EC 6.3.2.-). Catalysed by spermidine-citrate ligase: asbA (BAMEG_2610).
5) N-Citryl-spermidine => N8,N'8-Citryl-bis(spermidine). N-Citryl-spermidine + Spermidine + ATP <=> N8,N'8-Citryl-bis(spermidine) + AMP + Diphosphate (R12598, EC 6.3.2.-). Catalysed by 3,4-dihydroxybenzoyl-citryl-spermidine/N-citryl-spermidine--spermidine ligase: asbB (BAMEG_2609).
6) N8,N'8-Citryl-bis(spermidine) => N1-(3,4-Dihydroxybenzoyl)-N8,N'8-citryl-bis(spermidine). N8,N'8-Citryl-bis(spermidine) + 3,4-Dihydroxybenzoyl-[aryl-carrier protein] <=> N1-(3,4-Dihydroxybenzoyl)-N8,N'8-citryl-bis(spermidine) + Aryl-carrier protein (R12600). Catalysed by petrobactin synthase: asbE (BAMEG_2605).
7) From the product of step 4: N-Citryl-spermidine + 3,4-Dihydroxybenzoyl-[aryl-carrier protein] => N1-(3,4-Dihydroxybenzoyl)-N8-citryl spermidine. N-Citryl-spermidine + 3,4-Dihydroxybenzoyl-[aryl-carrier protein] <=> N1-(3,4-Dihydroxybenzoyl)-N8-citryl spermidine + Aryl-carrier protein (R12597). Catalysed by petrobactin synthase: asbE.
8) N1-(3,4-Dihydroxybenzoyl)-N8-citryl spermidine => N1-(3,4-Dihydroxybenzoyl)-N8,N'8-citryl-bis(spermidine). N1-(3,4-Dihydroxybenzoyl)-N8-citryl spermidine + Spermidine + ATP <=> N1-(3,4-Dihydroxybenzoyl)-N8,N'8-citryl-bis(spermidine) + AMP + Diphosphate (R12599, EC 6.3.2.-). Catalysed by 3,4-dihydroxybenzoyl-citryl-spermidine/N-citryl-spermidine--spermidine ligase: asbB.
9) N1-(3,4-Dihydroxybenzoyl)-N8,N'8-citryl-bis(spermidine) => Petrobactin. N1-(3,4-Dihydroxybenzoyl)-N8,N'8-citryl-bis(spermidine) + 3,4-Dihydroxybenzoyl-[aryl-carrier protein] <=> Petrobactin + Aryl-carrier protein (R12601). Catalysed by petrobactin synthase: asbE.

[Reaction sequence 13]
1) L-Valine <=> 3-Methyl-2-oxobutanoic acid. Reaction R01214 (ilvE2, ilvE1), as in step 5 of reaction sequence 1.
2) 3-Methyl-2-oxobutanoic acid <=> 2-Dehydropantoate. 5,10-Methylenetetrahydrofolate + 3-Methyl-2-oxobutanoic acid + H2O <=> Tetrahydrofolate + 2-Dehydropantoate (R01226, EC 2.1.2.11). Catalysed by 3-methyl-2-oxobutanoate hydroxymethyltransferase: panB (BAMEG_3033).
3) 2-Dehydropantoate <=> (R)-Pantoate. (R)-Pantoate + NADP+ <=> 2-Dehydropantoate + NADPH + H+ (R02472, EC 1.1.1.169). Catalysed by 2-dehydropantoate 2-reductase: panE2 (BAMEG_0568), panE1 (BAMEG_2710).
4) New starting compound: L-Aspartate <=> beta-Alanine. L-Aspartate <=> beta-Alanine + CO2 (R00489, EC 4.1.1.11). Catalysed by aspartate 1-decarboxylase: panD (BAMEG_3031).
5) (R)-Pantoate + beta-Alanine <=> Pantothenate. ATP + (R)-Pantoate + beta-Alanine <=> AMP + Diphosphate + Pantothenate (R02473, EC 6.3.2.1). Catalysed by pantoate--beta-alanine ligase: panC (BAMEG_3032).

[Reaction sequence 14]
1) 3-Methyl-2-oxobutanoic acid + Acetyl-CoA <=> alpha-Isopropylmalate. alpha-Isopropylmalate + CoA <=> Acetyl-CoA + 3-Methyl-2-oxobutanoic acid + H2O (R01213, EC 2.3.3.13). Catalysed by 2-isopropylmalate synthase: leuA (BAMEG_3175).
2) alpha-Isopropylmalate <=> (2R,3S)-3-Isopropylmalate. alpha-Isopropylmalate <=> 2-Isopropylmaleate + H2O (R03968, EC 4.2.1.33). Catalysed by 3-isopropylmalate/(R)-2-methylmalate dehydratase large subunit: leuC (BAMEG_3173); 3-isopropylmalate/(R)-2-methylmalate dehydratase small subunit: leuD (BAMEG_3172). Then: (2R,3S)-3-Isopropylmalate <=> 2-Isopropylmaleate + H2O (R04001, EC 4.2.1.33). Catalysed by 3-isopropylmalate/(R)-2-methylmalate dehydratase large subunit: leuC; 3-isopropylmalate/(R)-2-methylmalate dehydratase small subunit: leuD.
3) (2R,3S)-3-Isopropylmalate => 4-Methyl-2-oxopentanoate. (2R,3S)-3-Isopropylmalate + NAD+ <=> (2S)-2-Isopropyl-3-oxosuccinate + NADH + H+ (R04426, EC 1.1.1.85). Catalysed by 3-isopropylmalate dehydrogenase: leuB (BAMEG_3174). Then: 4-Methyl-2-oxopentanoate + CO2 <=> (2S)-2-Isopropyl-3-oxosuccinate (R01652). Non-enzymatic.

[Reaction sequence 15]
1) D-Glucose 1-phosphate <=> dTDP-glucose. dTTP + D-Glucose 1-phosphate <=> Diphosphate + dTDP-glucose (R02328, EC 2.7.7.24). Catalysed by glucose-1-phosphate thymidylyltransferase: BAMEG_3362.

The pathway described above: Biosynthesis of secondary metabolites - Bacillus anthracis CDC 684
KEGG pathway bah01110
Class: Pathway map
